Ether lipid metabolism in Moraxella catarrhalis RH4
Subsystem of 749219.3 (emmamglass/Bacterial_Pathogens_GENRE_Database), a genome-scale metabolic model of Moraxella catarrhalis RH4. It holds 3 reactions and 2 genes.
The model file names no subsystems; reactions are grouped by the subsystem or pathway that their identifiers have in BiGG, VMH, KEGG or MetaCyc, so a group may be only a fragment of its pathway.
Gene identifiers with a prefix, such as mct:MCR_1385, appear to be sequence matches in KEGG and can belong to other species.

reaction | equation | compartment | EC | gene rule | PMID
rxn07264_c: Plasmanylcholine 2-acylhydrolase | 1-Radyl-2-acyl-sn-glycero-3-phosphocholine + H2O <=> 1-Alkyl-sn-glycero-3-phosphocholine + Carboxylic acid + H+ | cytosol | 3.1.1.4 | mct:MCR_1385 | -
rxn07256_c: Plasmenylethanolamine 2-acylhydrolase | Plasmenylethanolamine + H2O <=> 1-Alkenylglycerophosphoethanolamine + Carboxylic acid + H+ | cytosol | 3.1.1.4 | mct:MCR_1385 | -
rxn33140_c: R07385 | H2O + Plasmenylethanolamine <=> 2-Acyl-1-(1-alkenyl)-sn-glycero-3-phosphate + H+ + Aminoethanol | cytosol | 3.1.4.4 | pfg:AB870_00235 | -

Genes: mct:MCR_1385, pfg:AB870_00235